De Novo Triacylglycerol Biosynthesis TG(8:0/a-25:0/i-15:0) (SMP0102968, PW104008)

Organism: Mus musculus
Category: Metabolic
Propagated by homology from PW038411

Summary:
A triglyceride (TG, triacylglycerol, TAG, or triacylglyceride) is an ester derived from glycerol and three fatty acids. Triglycerides are the main constituents of body fat in humans and other animals, as well as vegetable fat. They are also present in the blood to enable the bidirectional transference of adipose fat and blood glucose from the liver, and are a major component of human skin oils (Wikipedia). De novo biosynthesis of triglycerides is also known as the phosphatidic acid pathway, and it is mainly associated with the liver and adipose tissue. All membrane-localized enzymes are coloured dark green in the image. First, dihydroxyacetone phosphate (or glycerone phosphate) from glycolysis is used by the cytosolic enzyme glycerol-3-phosphate dehydrogenase [NAD(+)] to synthesize sn-glycerol 3-phosphate. Second, the mitochondrial outer membrane enzyme glycerol-3-phosphate acyltransferase esterifies an acyl-group to the sn-1 position of sn-glycerol 3-phosphate to form 1-acyl-sn-glycerol 3-phosphate (lysophosphatidic acid or LPA). The next three steps are localized to the endoplasmic reticulum membrane. The enzyme 1-acyl-sn-glycerol-3-phosphate acyltransferase converts LPA into phosphatidic acid (1,2-diacyl-sn-glycerol 3-phosphate) by esterifying an acyl-group to the sn-2 position of the glycerol backbone. Next, magnesium-dependent phosphatidate phosphatase catalyzes the conversion of phosphatidic acid into diacylglycerol. Last, the enzyme diacylglycerol O-acyltransferase synthesizes triacylglycerol from diacylglycerol and a fatty acyl-CoA.

Steps:
1. NADH + Dihydroxyacetone phosphate + Hydrogen Ion => NAD + Glycerol 3-phosphate; catalyst: Glycerol-3-phosphate dehydrogenase [NAD(+)], cytoplasmic (Gpd1)
2. Octanoyl-CoA + Glycerol 3-phosphate => Coenzyme A + LPA(8:0/0:0); catalyst: Glycerol-3-phosphate acyltransferase 1, mitochondrial (Gpam)
3. Transport: LPA(8:0/0:0) [Mitochondrial Outer Membrane] => LPA(8:0/0:0) [Endoplasmic Reticulum Membrane]
4. LPA(8:0/0:0) + Anteisopentacosanoyl-CoA => Coenzyme A + PA(8:0/a-25:0); catalyst: 1-acyl-sn-glycerol-3-phosphate acyltransferase beta (Agpat2)
5. PA(8:0/a-25:0) + Water => DG(8:0/a-25:0/0:0) + Phosphate; catalyst: Phosphatidate phosphatase LPIN1 (Lpin1)
6. Isopentadecanoyl-CoA + DG(8:0/a-25:0/0:0) => Coenzyme A + TG(8:0/a-25:0/i-15:0); catalyst: Diacylglycerol O-acyltransferase 1 (Dgat1)

Linked pathways:
Glycolysis via Dihydroxyacetone phosphate

Proteins:
Diacylglycerol O-acyltransferase 1 (Dgat1, Q9Z2A7); Glycerol-3-phosphate acyltransferase 1, mitochondrial (Gpam, Q61586); Phosphatidate phosphatase LPIN1 (Lpin1, Q91ZP3); 1-acyl-sn-glycerol-3-phosphate acyltransferase beta (Agpat2, Q8K3K7); Glycerol-3-phosphate dehydrogenase [NAD(+)], cytoplasmic (Gpd1, P13707)

Metabolites:
Anteisopentacosanoyl-CoA; Coenzyme A; DG(8:0/a-25:0/0:0); Dihydroxyacetone phosphate; Glycerol 3-phosphate; Hydrogen Ion; Isopentadecanoyl-CoA; LPA(8:0/0:0); NAD; NADH; Octanoyl-CoA; PA(8:0/a-25:0); Phosphate; TG(8:0/a-25:0/i-15:0); Water

References:
PMID 8944226